Xenobiotics metabolism in Helicobacter pylori Hp H 44
Subsystem of AGORA2 Helicobacter pylori Hp H 44, a genome-scale metabolic model of Helicobacter pylori Hp H 44, version 2.01. It holds 18 reactions and 10 genes.
Reactions are grouped by the subsystem they have in other AGORA2 strains.

- Aldophosphamide + proton + Nicotinamide adenine dinucleotide - reduced <-> Alcophosphamide + Nicotinamide adenine dinucleotide in the cytoplasm. alcophosphamide:NAD+ oxidoreductase, encoded by AYS73_RS07235 or AYS73_RS03780.
- Water + Nicotinamide adenine dinucleotide + o-Formylbenzoic acid <-> 2 proton + Nicotinamide adenine dinucleotide - reduced + Phthalate in the cytoplasm. 2-carboxybenzaldehyde dehydrogenase, encoded by WP_000860890.1 or AYS73_RS06250.
- cis-3-Chloro-2-propene-1-ol + Nicotinamide adenine dinucleotide <-> cis-3-Chloroallyl aldehyde + proton + Nicotinamide adenine dinucleotide - reduced in the cytoplasm. cis-3-Chloro-2-propene-1-ol:NAD+ oxidoreductase, encoded by AYS73_RS07235 or AYS73_RS03780.
- 5-Deoxy-5-fluorocytidine + Water + proton <-> 5-Deoxy-5-fluorouridine + Ammonium in the cytoplasm. 5-deoxy-5-fluorocytidine aminohydrolase, encoded by AYS73_RS03095.
- formaldehyde + Mycothiol + Nicotinamide adenine dinucleotide <-> proton + Nicotinamide adenine dinucleotide - reduced + S-Formylmycothiol in the cytoplasm. formaldehyde:NAD+ oxidoreductase (mycothiol-formylating), encoded by AYS73_RS06250 or WP_000860890.1.
- ATP + Guanidinoethyl methyl phosphate <-> ADP + proton + N-Phosphoguanidinoethyl methyl phosphate in the cytoplasm. ATP:guanidinoethyyl-methyl-phosphate phosphotransferase, encoded by AYS73_RS02500.
- Chloral Hydrate + proton + Nicotinamide adenine dinucleotide - reduced -> Trichloroethanol + Water + Nicotinamide adenine dinucleotide in the cytoplasm. Trichloroethanol:NAD+ Oxidoreductase (EC 1.1.1.1), encoded by AYS73_RS07235 or AYS73_RS03780.
- 2-Hydroxy-4-hydroxymethyl-benzaldehyde + Water + Nicotinamide adenine dinucleotide <-> 4-Hydroxymethylsalicylate + 2 proton + Nicotinamide adenine dinucleotide - reduced in the cytoplasm. 4-Hydroxymethylsalicylaldehyde: NAD+ Oxidoreductase, encoded by WP_000860890.1 or AYS73_RS06250.
- 1-Hydroxy-2-naphthaldehyde + Water + Nicotinamide adenine dinucleotide <-> 1-Hydroxy-2-naphthoate + 2 proton + Nicotinamide adenine dinucleotide - reduced in the cytoplasm. 1-Hydroxy-2-naphthaldehyde: NAD+ Oxidoreductase, encoded by WP_000860890.1 or AYS73_RS06250.
- 4-Hydroxy-5-phenyltetrahydro-1,3-oxazin-2-one + Nicotinamide adenine dinucleotide <-> 5-Phenyl-1,3-oxazinane-2,4-dione + proton + Nicotinamide adenine dinucleotide - reduced in the cytoplasm. 4-hydroxy-5-phenyltetrahydro-1,3-oxazin-2-one:NAD+ oxidoreductase, encoded by AYS73_RS07235 or AYS73_RS03780.
- ATP + Deoxy-5-methylcytidylate <-> 5-Methyldeoxycytidine diphosphate + ADP in the cytoplasm. ATP:5-methyldeoxycytidine-5-phosphate phosphotransferase, encoded by WP_001148056.1.
- Water + 2-Hydroxy-3-methylbenzaldehyde + Nicotinamide adenine dinucleotide <-> 3-Methylsalicylate + 2 proton + Nicotinamide adenine dinucleotide - reduced in the cytoplasm. 3-Methylsalicylaldehyde: NAD+ Oxidoreductase, encoded by AYS73_RS06250 or WP_000860890.1.
- 1-Naphthaldehyde + Water + Nicotinamide adenine dinucleotide <-> alpha-Naphthoic acid + 2 proton + Nicotinamide adenine dinucleotide - reduced in the cytoplasm. 1-Naphthaldehyde: NAD+ Oxidoreductase, encoded by WP_000860890.1 or AYS73_RS06250.
- 2-Naphthaldehyde + Water + Nicotinamide adenine dinucleotide <-> beta-Naphthoic acid + 2 proton + Nicotinamide adenine dinucleotide - reduced in the cytoplasm. 2-Naphthaldehyde: NAD+ Oxidoreductase, encoded by WP_000860890.1 or AYS73_RS06250.
- 2-Phenyl-1,3-propanediol monocarbamate + Nicotinamide adenine dinucleotide <-> 3-Carbamoyl-2-phenylpropionaldehyde + proton + Nicotinamide adenine dinucleotide - reduced in the cytoplasm. 2-phenyl-1,3-propanediol monocarbamate:NAD+ oxidoreductase, encoded by AYS73_RS07235 or AYS73_RS03780.
- Nicotinamide adenine dinucleotide + trans-3-Chloro-2-propene-1-ol <-> proton + Nicotinamide adenine dinucleotide - reduced + trans-3-Chloroallyl aldehyde in the cytoplasm. trans-3-Chloro-2-propene-1-ol:NAD+ oxidoreductase, encoded by AYS73_RS03780 or AYS73_RS07235.
- 6-Thioinosine 5-monophosphate + Water + Nicotinamide adenine dinucleotide <-> 6-Thioxanthine 5-monophosphate + proton + Nicotinamide adenine dinucleotide - reduced in the cytoplasm. 6-thioinosine 5-monophosphate:NAD+ oxidoreductase, encoded by WP_001221676.1.
- ATP + Viomycin <-> ADP + proton + O-Phosphoviomycin in the cytoplasm. ATP:viomycin O-phosphotransferase, encoded by WP_001279231.1 or AYS73_RS03680.

Genes: AYS73_RS07235, AYS73_RS03780, WP_000860890.1, AYS73_RS06250, AYS73_RS03095, AYS73_RS02500, WP_001148056.1, WP_001221676.1, WP_001279231.1, AYS73_RS03680